# Metabolic pathways - Falco cherrug (Saker falcon) (part 11 of 13)
KEGG pathway fch01100
Organism: Falco cherrug (Saker falcon) (Eukaryotes > Animals > Birds > Falconiformes)
The steps and any description are KEGG's general ones. This genome's genes are matched to them by orthology.

Further reactions
- 3-(Methylthio)propanoate <=> 1,2-Dihydroxy-5-(methylthio)pent-1-en-3-one. 1,2-Dihydroxy-5-(methylthio)pent-1-en-3-one + Oxygen <=> 3-(Methylthio)propanoate + Formate + CO (R07363, EC 1.13.11.53). Catalysed by 1,2-dihydroxy-3-keto-5-methylthiopentene dioxygenase: ADI1.
- Ethylene oxide <=> Ethylene glycol. Ethylene oxide + H2O <=> Ethylene glycol (R05842, EC 3.3.2.10). Catalysed by soluble epoxide hydrolase / lipid-phosphate phosphatase: EPHX2 (102047869).
- Phytic acid <=> 1-Diphosinositol pentakisphosphate. ATP + Phytic acid <=> ADP + 1-Diphosinositol pentakisphosphate (R05799, EC 2.7.4.24). Catalysed by inositol-hexakisphosphate/diphosphoinositol-pentakisphosphate 1-kinase: PPIP5K1 (102047825), PPIP5K2 (102058743).
- 1-Diphosinositol pentakisphosphate <=> 1D-myo-Inositol 1,5-bis(diphosphate) 2,3,4,6-tetrakisphosphate. ATP + 1-Diphosinositol pentakisphosphate <=> ADP + 1D-myo-Inositol 1,5-bis(diphosphate) 2,3,4,6-tetrakisphosphate (R10548, EC 2.7.4.21). Catalysed by inositol-hexakisphosphate 5-kinase: IP6K1 (102055160), IP6K2 (102056302), IP6K3 (102057208).
- Phytic acid <=> 5-PP-InsP5. ATP + Phytic acid <=> ADP + 5-PP-InsP5 (R09087, EC 2.7.4.21). Catalysed by inositol-hexakisphosphate 5-kinase: IP6K1, IP6K2, IP6K3.
- 5-PP-InsP5 <=> 1D-myo-Inositol 1,5-bis(diphosphate) 2,3,4,6-tetrakisphosphate. ATP + 5-PP-InsP5 <=> ADP + 1D-myo-Inositol 1,5-bis(diphosphate) 2,3,4,6-tetrakisphosphate (R08964, EC 2.7.4.24). Catalysed by inositol-hexakisphosphate/diphosphoinositol-pentakisphosphate 1-kinase: PPIP5K1, PPIP5K2.
- Calcidiol <=> Secalciferol. Calcidiol + 2 Reduced adrenal ferredoxin + 2 H+ + Oxygen <=> Secalciferol + 2 Oxidized adrenal ferredoxin + H2O (R09516, EC 1.14.15.16). Catalysed by vitamin D3 24-hydroxylase: 102046853.
- Calcitriol <=> Calcitetrol. Calcitriol + 2 Reduced adrenal ferredoxin + 2 H+ + Oxygen <=> Calcitetrol + 2 Oxidized adrenal ferredoxin + H2O (R09515, EC 1.14.15.16). Catalysed by vitamin D3 24-hydroxylase: 102046853.
- 1-Acylglycerol <=> 1-Acyl-sn-glycerol 3-phosphate. ATP + 1-Acylglycerol <=> ADP + 1-Acyl-sn-glycerol 3-phosphate (R02757, EC 2.7.1.94). Catalysed by acylglycerol kinase: AGK (102054219).
- 1-Acylglycerol <=> 1,2-Diacyl-sn-glycerol. Acyl-CoA + 1-Acylglycerol <=> CoA + 1,2-Diacyl-sn-glycerol (R03755, EC 2.3.1.22). Catalysed by 2-acylglycerol O-acyltransferase 2: MOGAT2 (102051941); 2-acylglycerol O-acyltransferase 1: MOGAT1 (102055779).
- 1-Acylglycerol <=> 1,2-Diacyl-sn-glycerol. 2,3-Dehydroacyl-CoA + 1-Acylglycerol <=> CoA + 1,2-Diacyl-sn-glycerol (R03756, EC 2.3.1.22). Catalysed by 2-acylglycerol O-acyltransferase 2: MOGAT2; 2-acylglycerol O-acyltransferase 1: MOGAT1.
- Lactosylceramide <=> Globotriaosylceramide. H2O + Globotriaosylceramide <=> D-Galactose + Lactosylceramide (R05961, EC 3.2.1.22). Catalysed by alpha-galactosidase: GLA.
- Globotriaosylceramide <=> Globoside. H2O + Globoside <=> N-Acetyl-D-galactosamine + Globotriaosylceramide (R05963, EC 3.2.1.52). Catalysed by hexosaminidase: HEXA, HEXB.
- Globoside <=> Galactosylgloboside. UDP-D-galactose + Globoside <=> UDP + Galactosylgloboside (R05964, EC 2.4.1.-). Catalysed by beta-1,3-galactosyltransferase 5: B3GALT5.
- Galactosylgloboside <=> Monosialylgalactosylgloboside. CMP-N-acetylneuraminate + Galactosylgloboside <=> CMP + Monosialylgalactosylgloboside (R05967, EC 2.4.3.2). Catalysed by beta-galactoside alpha-2,3-sialyltransferase (sialyltransferase 4A): ST3GAL1; beta-galactoside alpha-2,3-sialyltransferase (sialyltransferase 4B): ST3GAL2.
- Monosialylgalactosylgloboside <=> V3(NeuAc)2-Gb5Cer. Monosialylgalactosylgloboside + CMP-N-acetylneuraminate <=> V3(NeuAc)2-Gb5Cer + CMP (R13175, EC 2.4.3.8). Catalysed by alpha-N-acetylneuraminate alpha-2,8-sialyltransferase (sialyltransferase 8A): ST8SIA1.
- Globoside <=> IV4-alpha-Gal-Gb4Cer. UDP-D-galactose + Globoside <=> UDP + IV4-alpha-Gal-Gb4Cer (R11376, EC 2.4.1.228). Catalysed by lactosylceramide 4-alpha-galactosyltransferase: 102057844, A4GALT.
- IV4-alpha-Gal-Gb4Cer <=> NORint. UDP-N-acetyl-D-galactosamine + IV4-alpha-Gal-Gb4Cer <=> UDP + NORint (R11379, EC 2.4.1.79). Catalysed by galactosylgalactosylglucosylceramide beta-D-acetylgalactosaminyltransferase: B3GALNT1.
- NORint <=> NOR2 antigen. UDP-D-galactose + NORint <=> UDP + NOR2 antigen (R11377, EC 2.4.1.228). Catalysed by lactosylceramide 4-alpha-galactosyltransferase: 102057844, A4GALT.
- GM1 <=> GD1a. CMP-N-acetylneuraminate + GM1 <=> CMP + GD1a (R05942, EC 2.4.3.2). Catalysed by beta-galactoside alpha-2,3-sialyltransferase (sialyltransferase 4A): ST3GAL1; beta-galactoside alpha-2,3-sialyltransferase (sialyltransferase 4B): ST3GAL2.
- GD1a <=> GT1a. CMP-N-acetylneuraminate + GD1a <=> CMP + GT1a (R05943, EC 2.4.3.-). Catalysed by alpha-N-acetyl-neuraminate alpha-2,8-sialyltransferase (sialyltransferase 8E): ST8SIA5.
- GM2 <=> GM1. GM1 + H2O <=> GM2 + D-Galactose (R06010, EC 3.2.1.23). Catalysed by beta-galactosidase: GLB1.
- GM3 <=> GM2. GM2 + H2O <=> GM3 + N-Acetyl-D-galactosamine (R06004, EC 3.2.1.52). Catalysed by hexosaminidase: HEXA, HEXB.
- GD1b <=> GT1b. CMP-N-acetylneuraminate + GD1b <=> CMP + GT1b (R05949, EC 2.4.3.2). Catalysed by beta-galactoside alpha-2,3-sialyltransferase (sialyltransferase 4A): ST3GAL1; beta-galactoside alpha-2,3-sialyltransferase (sialyltransferase 4B): ST3GAL2.
- GT1b <=> GQ1b. CMP-N-acetylneuraminate + GT1b <=> CMP + GQ1b (R05950, EC 2.4.99.-). Catalysed by alpha-N-acetyl-neuraminate alpha-2,8-sialyltransferase (sialyltransferase 8E): ST8SIA5.
- Choline phosphate <=> Choline. Choline phosphate + H2O <=> Choline + Orthophosphate (R06871, EC 3.1.3.75). Catalysed by phosphoethanolamine/phosphocholine phosphatase: PHOSPHO1 (102056152).
- Phosphatidylethanolamine <=> Phosphatidate. Phosphatidylethanolamine + H2O <=> Ethanolamine + Phosphatidate (R02051, EC 3.1.4.4). Catalysed by phospholipase D1/2: PLD1; phospholipase D3/4: PLD3, PLD4.
- Phosphatidylethanolamine <=> Phosphatidylserine. Phosphatidylethanolamine + L-Serine <=> Phosphatidylserine + Ethanolamine (R07376, EC 2.7.8.29). Catalysed by phosphatidylserine synthase 2: PTDSS2 (102049262).
- CDP-diacylglycerol <=> Phosphatidylglycerophosphate. CDP-diacylglycerol + sn-Glycerol 3-phosphate <=> CMP + Phosphatidylglycerophosphate (R01801, EC 2.7.8.5). Catalysed by CDP-diacylglycerol---glycerol-3-phosphate 3-phosphatidyltransferase: PGS1 (102052087).
- CDP-diacylglycerol + Phosphatidylglycerol <=> Cardiolipin. Phosphatidylglycerol + CDP-diacylglycerol <=> Cardiolipin + CMP (R02030, EC 2.7.8.41). Catalysed by cardiolipin synthase (CMP-forming): CRLS1 (102049007).
- D-Glucose 6-phosphate <=> D-Glucose. ATP + D-Glucose <=> ADP + D-Glucose 6-phosphate (R00299, EC 2.7.1.1, 2.7.1.2). Catalysed by hexokinase: HK1, HKDC1, HK3, HK2; glucokinase: GCK.
- D-Glucose 6-phosphate <=> D-Glucose. D-Glucose 6-phosphate + H2O <=> D-Glucose + Orthophosphate (R00303, EC 3.1.3.9). Catalysed by glucose-6-phosphatase: G6PC1, G6PC2, G6PC3.
- D-Glucose 6-phosphate <=> D-Fructose 6-phosphate (R00771, EC 5.3.1.9). Catalysed by glucose-6-phosphate isomerase: GPI.
- D-Glucose 6-phosphate <=> 1D-myo-Inositol 3-phosphate (R07324, EC 5.5.1.4). Catalysed by myo-inositol-1-phosphate synthase: ISYNA1 (102059874).
- D-Ornithine <=> 5-Amino-2-oxopentanoic acid. D-Ornithine + H2O + Oxygen <=> 5-Amino-2-oxopentanoic acid + Ammonia + Hydrogen peroxide (R02457, EC 1.4.3.3). Catalysed by D-amino-acid oxidase: DAO.
- Lactosylceramide <=> Glucosylceramide. Lactosylceramide + H2O <=> Glucosylceramide + D-Galactose (R03355, EC 3.2.1.23). Catalysed by beta-galactosidase: GLB1.
- Asialo-GM1 <=> GM1b. CMP-N-acetylneuraminate + Asialo-GM1 <=> CMP + GM1b (R05957, EC 2.4.3.2). Catalysed by beta-galactoside alpha-2,3-sialyltransferase (sialyltransferase 4A): ST3GAL1; beta-galactoside alpha-2,3-sialyltransferase (sialyltransferase 4B): ST3GAL2.
- GM1b <=> GD1c. CMP-N-acetylneuraminate + GM1b <=> CMP + GD1c (R05958). Catalysed by alpha-N-acetyl-neuraminate alpha-2,8-sialyltransferase (sialyltransferase 8E): ST8SIA5.
- Lactosylceramide <=> Lactosylceramide sulfate. 3'-Phosphoadenylyl sulfate + Lactosylceramide <=> Adenosine 3',5'-bisphosphate + Lactosylceramide sulfate (R12960, EC 2.8.2.11). Catalysed by galactosylceramide sulfotransferase: GAL3ST1.
- Lactosylceramide sulfate <=> Gangliotriaosylceramide-II3 sulfate. Gangliotriaosylceramide-II3 sulfate + H2O <=> Lactosylceramide sulfate + N-Acetyl-D-galactosamine (R12963, EC 3.2.1.52). Catalysed by hexosaminidase: HEXA, HEXB.
- Lactosylceramide <=> Lactosylceramide sulfate. Lactosylceramide sulfate + H2O <=> Lactosylceramide + Sulfate (R12961, EC 3.1.6.8). Catalysed by arylsulfatase A: ARSA.
- Glutathione <=> Cys-Gly. Glutathione + H2O <=> Cys-Gly + L-Glutamate (R00494, EC 3.4.19.13). Catalysed by gamma-glutamyltranspeptidase / glutathione hydrolase: GGT7 (102050951); gamma-glutamyltranspeptidase / glutathione hydrolase / leukotriene-C4 hydrolase: GGT5 (102051506), GGT1 (102051670).
- Cys-Gly <=> Glycine + L-Cysteine. Cys-Gly + H2O <=> L-Cysteine + Glycine (R00899, EC 3.4.11.1, 3.4.11.2). Catalysed by aminopeptidase N: ANPEP (102051108); cytosol aminopeptidase: 102048472, LAP3 (102049071).
- Glutathione <=> (5-L-Glutamyl)-L-amino acid. Glutathione + L-Amino acid <=> Cys-Gly + (5-L-Glutamyl)-L-amino acid (R01262, EC 2.3.2.2). Catalysed by gamma-glutamyltranspeptidase / glutathione hydrolase: GGT7; gamma-glutamyltranspeptidase / glutathione hydrolase / leukotriene-C4 hydrolase: GGT5, GGT1.
- (5-L-Glutamyl)-L-amino acid <=> 5-Oxoproline. (5-L-Glutamyl)-L-amino acid <=> 5-Oxoproline + L-Amino acid (R03749, EC 4.3.2.9). Catalysed by gamma-glutamylcyclotransferase: GGCT.
- Glutathione <=> R-S-Glutathione. RX + Glutathione <=> Halide + R-S-Glutathione (R03522, EC 2.5.1.18). Catalysed by glutathione S-transferase: MGST3 (102049517), 102049651, GSTO1 (102049754), 102049827, 102049995, GSTT2B (102050011), GSTT4 (102050189), MGST2 (102052313), 102056640, MGST1 (102059971); prostaglandin-H2 D-isomerase / glutathione transferase: HPGDS (102054810); glutathione S-transferase kappa 1: GSTK1 (102055020); glutathione transferase: LANCL1 (102047011).
- R-S-Glutathione <=> R-S-Cysteinylglycine. R-S-Glutathione + H2O <=> R-S-Cysteinylglycine + L-Glutamate (R03916, EC 2.3.2.2). Catalysed by gamma-glutamyltranspeptidase / glutathione hydrolase: GGT7; gamma-glutamyltranspeptidase / glutathione hydrolase / leukotriene-C4 hydrolase: GGT5, GGT1.
- R-S-Cysteinylglycine <=> S-Substituted L-cysteine. R-S-Cysteinylglycine + H2O <=> S-Substituted L-cysteine + Glycine (R04951, EC 3.4.11.1, 3.4.11.2). Catalysed by aminopeptidase N: ANPEP; cytosol aminopeptidase: 102048472, LAP3.
- S-Substituted L-cysteine <=> S-Substituted N-acetyl-L-cysteine. Acetyl-CoA + S-Substituted L-cysteine <=> CoA + S-Substituted N-acetyl-L-cysteine (R04950, EC 2.3.1.80). Catalysed by N-acetyltransferase 8: 102052756, 102052929.
- Glutathione disulfide <=> Glutathione. 2 Glutathione + NADP+ <=> Glutathione disulfide + NADPH + H+ (R00115, EC 1.8.1.7). Catalysed by glutathione reductase (NADPH): GSR (102053157).
- Glutathione <=> 5-Oxoproline + Cys-Gly. Glutathione <=> Cys-Gly + 5-Oxoproline (R11861, EC 4.3.2.7). Catalysed by glutathione-specific gamma-glutamylcyclotransferase: CHAC2 (102051560), CHAC1 (102055879).
- Glutathione disulfide <=> Glutathione. Hydrogen peroxide + 2 Glutathione <=> Glutathione disulfide + 2 H2O (R00274, EC 1.11.1.9). Catalysed by glutathione peroxidase: GPX2 (102046535), 102049682, GPX8 (102052370), GPX7 (102053177), GPX3 (102053935).
- Glutathione disulfide <=> Glutathione. Insulin + 2 Glutathione <=> Reduced insulin + Glutathione disulfide (R02824, EC 1.8.4.2). Catalysed by protein-disulfide reductase (glutathione): TXNDC12 (102059863).
- Glutathione disulfide <=> Glutathione. Lipid hydroperoxide + 2 Glutathione <=> Lipid + Glutathione disulfide + 2 H2O (R03167, EC 1.11.1.12). Catalysed by phospholipid-hydroperoxide glutathione peroxidase: GPX4 (102055857).
- Glutathione disulfide <=> Glutathione. Protein dithiol + Glutathione disulfide <=> Protein disulfide + 2 Glutathione (R03915, EC 1.8.4.2). Catalysed by protein-disulfide reductase (glutathione): TXNDC12.
- Glutathione disulfide <=> Glutathione. 2 Glutathione + ROOH <=> Glutathione disulfide + H2O + ROH (R12578, EC 1.11.1.27). Catalysed by peroxiredoxin 6: PRDX6.
- Lc4Cer <=> 3'-isoLM1. CMP-N-acetylneuraminate + Lc4Cer <=> CMP + 3'-isoLM1 (R06153, EC 2.4.3.6). Catalysed by N-acetyllactosaminide alpha-2,3-sialyltransferase (sialyltransferase 6): ST3GAL3 (102055195); beta-galactoside alpha-2,3-sialyltransferase (sialyltransferase 4C): ST3GAL4 (102047460).
- 3'-isoLM1 <=> Fuc-3'-isoLM1. GDP-L-fucose + 3'-isoLM1 <=> GDP + Fuc-3'-isoLM1 (R06165, EC 2.4.1.65). Catalysed by galactoside 3(4)-fucosyltransferase 3: FUT3 (102058652).
- IV2Fuc-Lc4Cer <=> IV2Fuc,III4Fuc-Lc4Cer. GDP-L-fucose + IV2Fuc-Lc4Cer <=> GDP + IV2Fuc,III4Fuc-Lc4Cer (R06163, EC 2.4.1.65). Catalysed by galactoside 3(4)-fucosyltransferase 3: FUT3.
- Type IB glycolipid <=> BLeb glycolipid. GDP-L-fucose + Type IB glycolipid <=> GDP + BLeb glycolipid (R06164, EC 2.4.1.65). Catalysed by galactoside 3(4)-fucosyltransferase 3: FUT3.
- Paragloboside <=> nLc5Cer. UDP-N-acetyl-D-glucosamine + Paragloboside <=> UDP + nLc5Cer (R05975, EC 2.4.1.149). Catalysed by N-acetyllactosaminide beta-1,3-N-acetylglucosaminyltransferase: B3GNT2 (102047111); beta-1,3-N-acetylglucosaminyltransferase 3: B3GNT3 (102054592); beta-1,3-N-acetylglucosaminyltransferase 4: B3GNT4 (102054954).
- nLc5Cer <=> nLc6Cer. UDP-D-galactose + nLc5Cer <=> UDP + nLc6Cer (R06033, EC 2.4.1.-). Catalysed by beta-1,4-galactosyltransferase 1: B4GALT1; beta-1,4-galactosyltransferase 3: 102051290, B4GALT3; beta-1,4-galactosyltransferase 4: B4GALT4.
- nLc6Cer <=> (Gal)3 (Glc)1 (GlcNAc)3 (Cer)1. UDP-N-acetyl-D-glucosamine + nLc6Cer <=> UDP + G00077 (R06189, EC 2.4.1.150). Catalysed by N-acetyllactosaminide beta-1,6-N-acetylglucosaminyltransferase: GCNT2 (102057507).
- Type II B antigen <=> III3,IV2Fuca,IV3Gala-nLc4-Cer. Type II B antigen + GDP-L-fucose <=> III3,IV2Fuca,IV3Gala-nLc4-Cer + GDP (R13174, EC 2.4.1.65). Catalysed by galactoside 3(4)-fucosyltransferase 3: FUT3.
- IV2Fuc-nLc4Cer <=> III3,IV2Fuc-nLc4Cer. GDP-L-fucose + IV2Fuc-nLc4Cer <=> GDP + III3,IV2Fuc-nLc4Cer (R06095, EC 2.4.1.152, 2.4.1.65, 2.4.1.-). Catalysed by galactoside 3(4)-fucosyltransferase 3: FUT3; 4-galactosyl-N-acetylglucosaminide 3-alpha-L-fucosyltransferase: FUT9 (102057900); galactoside alpha-1,3-fucosyltransferase 4: FUT4 (102046250).
- Paragloboside <=> III3Fuc-nLc4Cer. GDP-L-fucose + Paragloboside <=> GDP + III3Fuc-nLc4Cer (R06025, EC 2.4.1.152, 2.4.1.65, 2.4.1.-). Catalysed by galactoside 3(4)-fucosyltransferase 3: FUT3; 4-galactosyl-N-acetylglucosaminide 3-alpha-L-fucosyltransferase: FUT9; galactoside alpha-1,3-fucosyltransferase 4: FUT4.
- Paragloboside <=> IV4Gala-nLc4-Cer. UDP-D-galactose + Paragloboside <=> UDP + IV4Gala-nLc4-Cer (R11375, EC 2.4.1.228). Catalysed by lactosylceramide 4-alpha-galactosyltransferase: 102057844, A4GALT.
- Paragloboside <=> PX2. UDP-N-acetyl-D-galactosamine + Paragloboside <=> UDP + PX2 (R11378, EC 2.4.1.79). Catalysed by galactosylgalactosylglucosylceramide beta-D-acetylgalactosaminyltransferase: B3GALNT1.
- Dolichyl diphosphate <=> Dolichyl phosphate. Dolichyl diphosphate + H2O <=> Dolichyl phosphate + Orthophosphate (R01004, EC 3.6.1.43). Catalysed by dolichyldiphosphatase: DOLPP1 (114015338).
- Peptide <=> L-Proline. Peptide + H2O <=> L-Proline + Peptide (R00135, EC 3.4.11.5). Catalysed by cytosol aminopeptidase: 102048472, LAP3.
- Pyridoxal <=> Pyridoxal phosphate. Pyridoxal phosphate + H2O <=> Pyridoxal + Orthophosphate (R00173, EC 3.1.3.74). Catalysed by pyridoxal phosphatase: PDXP; pyridoxal phosphate phosphatase PHOSPHO2: PHOSPHO2.
- P1,P3-Bis(5'-adenosyl) triphosphate <=> ADP. P1,P3-Bis(5'-adenosyl) triphosphate + H2O <=> ADP + AMP (R00187, EC 3.6.1.29). Catalysed by bis(5'-adenosyl)-triphosphatase: FHIT (102048519); ectonucleotide pyrophosphatase/phosphodiesterase family member 4: ENPP4 (102053071).
- 4-Hydroxy-2-oxoglutarate <=> Glyoxylate. 4-Hydroxy-2-oxoglutarate <=> Pyruvate + Glyoxylate (R00470, EC 4.1.3.16). Catalysed by 4-hydroxy-2-oxoglutarate aldolase: HOGA1.
- L-Asparagine <=> L-Aspartate. L-Asparagine + H2O <=> L-Aspartate + Ammonia (R00485, EC 3.5.1.1). Catalysed by L-asparaginase / beta-aspartyl-peptidase: ASRGL1 (102059884).
- L-Asparagine <=> L-Aspartate. ATP + L-Aspartate + L-Glutamine + H2O <=> AMP + Diphosphate + L-Asparagine + L-Glutamate (R00578, EC 6.3.5.4). Catalysed by asparagine synthase (glutamine-hydrolysing): ASNS (102059555).
- ITP <=> IDP. ITP + H2O <=> IDP + Orthophosphate (R00719, EC 3.6.1.5). Catalysed by apyrase: 102048208, ENTPD8, ENTPD3, ENTPD1, 114016622.
- IDP <=> IMP. IDP + H2O <=> IMP + Orthophosphate (R00961, EC 3.6.1.5, 3.6.1.6). Catalysed by apyrase: 102048208, ENTPD8, ENTPD3, ENTPD1, 114016622; ectonucleoside triphosphate diphosphohydrolase 5/6: ENTPD6, ENTPD5; soluble calcium-activated nucleotidase 1: CANT1; ectonucleoside triphosphate diphosphohydrolase 4: ENTPD4.
- ITP <=> IMP. ITP + H2O <=> IMP + Diphosphate (R00720, EC 3.6.1.66). Catalysed by XTP/dITP diphosphohydrolase: ITPA.
- ITP <=> IDP. ATP + IDP <=> ADP + ITP (R00722, EC 2.7.4.6). Catalysed by nucleoside-diphosphate kinase: NME7, NME4, NME3, 102052517, NME6; adenylate/nucleoside-diphosphate kinase: AK9.
- Ethanol <=> Acetaldehyde. Ethanol + NADP+ <=> Acetaldehyde + NADPH + H+ (R00746, EC 1.1.1.2). Catalysed by alcohol dehydrogenase (NADP+): AKR1A1.
- Ethanol <=> Acetaldehyde. Ethanol + NAD+ <=> Acetaldehyde + NADH + H+ (R00754, EC 1.1.1.1). Catalysed by S-(hydroxymethyl)glutathione dehydrogenase / alcohol dehydrogenase: 102055955; alcohol dehydrogenase 1/7: 102053771.
- D-Sorbitol <=> D-Fructose. D-Sorbitol + NAD+ <=> D-Fructose + NADH + H+ (R00875, EC 1.1.1.14). Catalysed by L-iditol 2-dehydrogenase: SORD.
- beta-Alanyl-L-arginine <=> beta-Alanine. ATP + L-Arginine + beta-Alanine <=> ADP + Orthophosphate + beta-Alanyl-L-arginine (R00912, EC 6.3.2.11). Catalysed by carnosine synthase: CARNS1.
- P1,P4-Bis(5'-uridyl) tetraphosphate <=> UTP. P1,P4-Bis(5'-uridyl) tetraphosphate + H2O <=> UTP + UMP (R00969, EC 3.6.1.17). Catalysed by bis(5'-nucleosidyl)-tetraphosphatase: NUDT2.
- Dolichyl phosphate D-mannose <=> GDP-mannose + Dolichyl phosphate. GDP-mannose + Dolichyl phosphate <=> GDP + Dolichyl phosphate D-mannose (R01009, EC 2.4.1.83). Catalysed by dolichol-phosphate mannosyltransferase: DPM1 (102054872); dolichol phosphate-mannose biosynthesis regulatory protein: DPM2.
- D-Ribose <=> D-Ribose 5-phosphate. ATP + D-Ribose <=> ADP + D-Ribose 5-phosphate (R01051, EC 2.7.1.15). Catalysed by ribokinase: RBKS (102047678).
- ADP-ribose <=> D-Ribose 5-phosphate. ADP-ribose + H2O <=> AMP + D-Ribose 5-phosphate (R01054, EC 3.6.1.13, 3.6.1.53). Catalysed by manganese-dependent ADP-ribose/CDP-alcohol diphosphatase: ADPRM (102046962); ADP-ribose diphosphatase / 8-oxo-dGDP phosphatase / ADP-D-ribose pyrophosphorylase: NUDT5 (102058952); ADP-ribose diphosphatase: NUDT9 (102054814).
- Histamine <=> L-Histidine. L-Histidine <=> Histamine + CO2 (R01167, EC 4.1.1.22). Catalysed by histidine decarboxylase: HDC (102051866).
- P1,P4-Bis(5'-guanosyl) tetraphosphate <=> GTP. P1,P4-Bis(5'-guanosyl) tetraphosphate + H2O <=> GTP + GMP (R01232, EC 3.6.1.17). Catalysed by bis(5'-nucleosidyl)-tetraphosphatase: NUDT2.
- 2-Oxosuccinamate <=> Oxaloacetate. 2-Oxosuccinamate + H2O <=> Oxaloacetate + Ammonia (R00348, EC 3.5.1.3). Catalysed by omega-amidase: NIT2.
- Acyl-[acyl-carrier protein] <=> trans-2,3-Dehydroacyl-[acyl-carrier protein]. Acyl-[acyl-carrier protein] + NADP+ <=> trans-2,3-Dehydroacyl-[acyl-carrier protein] + NADPH + H+ (R01404, EC 1.3.1.-). Catalysed by fatty acid synthase, animal type: FASN; mitochondrial enoyl-[acyl-carrier protein] reductase / trans-2-enoyl-CoA reductase: MECR.
- D-Xylose <=> Xylitol. Xylitol + NADP+ <=> D-Xylose + NADPH + H+ (R01431, EC 1.1.1.21). Catalysed by aldehyde reductase: 102053179.
- Cob(I)alamin <=> Cobamide coenzyme. ATP + Cob(I)alamin <=> Triphosphate + Cobamide coenzyme (R01492, EC 2.5.1.17). Catalysed by cob(I)alamin adenosyltransferase: MMAB.
- Deoxycytidine <=> dCMP. dCMP + H2O <=> Deoxycytidine + Orthophosphate (R01664, EC 3.1.3.5, 3.1.3.89). Catalysed by 5'-nucleotidase: 102050433, NT5C2, NT5C1B, NT5C1A, NT5M, 102054275, NT5C; 5'-deoxynucleotidase: HDDC2; 5'-nucleotidase: NT5E.
- Deoxycytidine <=> dCMP. ATP + Deoxycytidine <=> ADP + dCMP (R01666, EC 2.7.1.74). Catalysed by deoxycitidine/deoxyadenosine/deoxyguanosine kinase: 102055990, DCK.
- Butanoic acid <=> Butanoyl-CoA. ATP + Butanoic acid + CoA <=> AMP + Diphosphate + Butanoyl-CoA (R01176, EC 6.2.1.2). Catalysed by medium-chain acyl-CoA synthetase: 102047417, 102052611, 102052785.
- Pyridoxal <=> 4-Pyridoxate. Pyridoxal + Oxygen + H2O <=> 4-Pyridoxate + Hydrogen peroxide (R01709, EC 1.2.3.1). Catalysed by aldehyde oxidase: AOX1.
- Pyridoxal <=> Pyridoxamine. Pyridoxamine + H2O + Oxygen <=> Pyridoxal + Ammonia + Hydrogen peroxide (R01710, EC 1.4.3.5). Catalysed by pyridoxamine 5'-phosphate oxidase: PNPO.
- Pyridoxal <=> Pyridoxine. Pyridoxine + Oxygen <=> Pyridoxal + Hydrogen peroxide (R01711, EC 1.4.3.5). Catalysed by pyridoxamine 5'-phosphate oxidase: PNPO.
- (R)-S-Lactoylglutathione <=> (R)-Lactate. (R)-S-Lactoylglutathione + H2O <=> Glutathione + (R)-Lactate (R01736, EC 3.1.2.6). Catalysed by hydroxyacylglutathione hydrolase: HAGH (102055788).
- D-Sorbitol <=> alpha-D-Glucose. D-Sorbitol + NADP+ <=> alpha-D-Glucose + NADPH + H+ (R01787, EC 1.1.1.21). Catalysed by aldehyde reductase: 102053179.
- Sedoheptulose <=> Sedoheptulose 7-phosphate. ATP + Sedoheptulose <=> ADP + Sedoheptulose 7-phosphate (R01844, EC 2.7.1.14). Catalysed by sedoheptulokinase: SHPK (102054745).
- D-Glucosamine <=> D-Glucosamine 6-phosphate. ATP + D-Glucosamine <=> ADP + D-Glucosamine 6-phosphate (R01961, EC 2.7.1.1). Catalysed by hexokinase: HK1, HKDC1, HK3, HK2.
- Histamine <=> Imidazole-4-acetaldehyde. Histamine + Oxygen + H2O <=> Imidazole-4-acetaldehyde + Ammonia + Hydrogen peroxide (R02150, EC 1.4.3.22). Catalysed by diamine oxidase: AOC1.
- Imidazole-4-acetaldehyde <=> Imidazole-4-acetate. Imidazole-4-acetaldehyde + NAD+ + H2O <=> Imidazole-4-acetate + NADH + H+ (R04065, EC 1.2.1.3). Catalysed by aldehyde dehydrogenase (NAD+): ALDH2, 102054398; aldehyde dehydrogenase family 9 member A1: ALDH9A1; aldehyde dehydrogenase family 7 member A1: ALDH7A1.
- Histamine <=> N-Methylhistamine. S-Adenosyl-L-methionine + Histamine <=> S-Adenosyl-L-homocysteine + N-Methylhistamine (R02155, EC 2.1.1.8). Catalysed by histamine N-methyltransferase: HNMT (102055002).
- N-Methylhistamine <=> Methylimidazole acetaldehyde. N-Methylhistamine + H2O + Oxygen <=> Methylimidazole acetaldehyde + Ammonia + Hydrogen peroxide (R04674, EC 1.4.3.22, 1.4.3.4). Catalysed by monoamine oxidase: 102056467, 102058351; diamine oxidase: AOC1.
- Methylimidazole acetaldehyde <=> Methylimidazoleacetic acid. Methylimidazole acetaldehyde + NAD+ + H2O <=> Methylimidazoleacetic acid + NADH + H+ (R04996, EC 1.2.1.5). Catalysed by aldehyde dehydrogenase (NAD(P)+): 102058662, 102058835, 114015629.
- 5alpha-Pregnane-3,20-dione <=> Progesterone. 5alpha-Pregnane-3,20-dione + NADP+ <=> Progesterone + NADPH + H+ (R02208, EC 1.3.1.22). Catalysed by 3-oxo-5-alpha-steroid 4-dehydrogenase 1: SRD5A1; 3-oxo-5-alpha-steroid 4-dehydrogenase 2: SRD5A2; 3-oxo-5-alpha-steroid 4-dehydrogenase 3 / polyprenol reductase: SRD5A3.
- Prostaglandin H2 <=> Prostaglandin G2. Prostaglandin H2 + Acceptor + H2O <=> Prostaglandin G2 + Reduced acceptor (R00073, EC 1.14.99.1). Catalysed by prostaglandin-endoperoxide synthase 1: PTGS1 (102046609); prostaglandin-endoperoxide synthase 2: PTGS2 (102050356).
- Prostaglandin G2 <=> Arachidonate. Arachidonate + 2 Oxygen <=> Prostaglandin G2 (R01590, EC 1.14.99.1). Catalysed by prostaglandin-endoperoxide synthase 1: PTGS1; prostaglandin-endoperoxide synthase 2: PTGS2.
- Arachidonate <=> Phosphatidylcholine. Phosphatidylcholine + H2O <=> 1-Acyl-sn-glycero-3-phosphocholine + Arachidonate (R01317, EC 3.1.1.4). Catalysed by secretory phospholipase A2: PLA2G10, PLA2G12A, 102050704, 102053214, 102053427, PLA2G1B, PLA2G12B, 114017210; phospholipase B1, membrane-associated: PLB1; cytosolic phospholipase A2: PLA2G4A, 102053809, 102053985, 102054155, PLA2G4B, PLA2G4F, 102057301, 102057470, 102057637, PLA2G4C; calcium-independent phospholipase A2: PLA2G6.
- Arachidonate <=> 14,15-EET. Arachidonate + Oxygen + NADPH + H+ <=> 14,15-EET + NADP+ + H2O (R07048, EC 1.14.14.1). Catalysed by cytochrome P450 family 2 subfamily C: 102048002, 102059256.
- 14,15-EET <=> 14,15-DHET. 14,15-EET + H2O <=> 14,15-DHET (R07108, EC 3.3.2.10). Catalysed by soluble epoxide hydrolase / lipid-phosphate phosphatase: EPHX2.
- Arachidonate <=> 11,12-EET. Arachidonate + Oxygen + NADPH + H+ <=> 11,12-EET + NADP+ + H2O (R07050, EC 1.14.14.1). Catalysed by cytochrome P450 family 2 subfamily C: 102048002, 102059256.
- 11,12-EET <=> 11,12-DHET. 11,12-EET + H2O <=> 11,12-DHET (R07109, EC 3.3.2.10). Catalysed by soluble epoxide hydrolase / lipid-phosphate phosphatase: EPHX2.
- Arachidonate <=> 8,9-EET. Arachidonate + Oxygen + NADPH + H+ <=> 8,9-EET + NADP+ + H2O (R07051, EC 1.14.14.1). Catalysed by cytochrome P450 family 2 subfamily C: 102048002, 102059256.
- 8,9-EET <=> 8,9-DHET. 8,9-EET + H2O <=> 8,9-DHET (R07110, EC 3.3.2.10). Catalysed by soluble epoxide hydrolase / lipid-phosphate phosphatase: EPHX2.
- Arachidonate <=> 5,6-EET. Arachidonate + Oxygen + NADPH + H+ <=> 5,6-EET + NADP+ + H2O (R07052, EC 1.14.14.1). Catalysed by cytochrome P450 family 2 subfamily C: 102048002, 102059256.
- 5,6-EET <=> 5,6-DHET. 5,6-EET + H2O <=> 5,6-DHET (R07111, EC 3.3.2.10). Catalysed by soluble epoxide hydrolase / lipid-phosphate phosphatase: EPHX2.
- Prostaglandin D2 <=> Prostaglandin H2. Prostaglandin H2 <=> Prostaglandin D2 (R02266, EC 5.3.99.2). Catalysed by prostaglandin-H2 D-isomerase: 102059754; prostaglandin-H2 D-isomerase / glutathione transferase: HPGDS.
- Thromboxane A2 <=> Prostaglandin H2. Prostaglandin H2 <=> Thromboxane A2 (R02268, EC 5.3.99.5). Catalysed by thromboxane-A synthase: TBXAS1 (102058879).
- Nicotinamide-beta-riboside <=> Nicotinamide. Nicotinamide-beta-riboside + Orthophosphate <=> Nicotinamide + alpha-D-Ribose 1-phosphate (R02294, EC 2.4.2.1). Catalysed by purine-nucleoside phosphorylase: PNP.
- Nicotinamide-beta-riboside <=> Nicotinamide D-ribonucleotide. Nicotinamide D-ribonucleotide + H2O <=> Nicotinamide-beta-riboside + Orthophosphate (R02323, EC 3.1.3.5). Catalysed by 5'-nucleotidase: 102050433, NT5C2, NT5C1B, NT5C1A, NT5M, 102054275, NT5C; 5'-nucleotidase: NT5E.
- Nicotinamide D-ribonucleotide <=> NAD+. NAD+ + H2O <=> AMP + Nicotinamide D-ribonucleotide (R00103, EC 3.6.1.22, 3.6.1.9). Catalysed by ectonucleotide pyrophosphatase/phosphodiesterase family member 1/3: ENPP3, ENPP1; NAD+ diphosphatase: NUDT13, NUDT12.
- Nicotinamide D-ribonucleotide <=> NAD+. ATP + Nicotinamide D-ribonucleotide <=> Diphosphate + NAD+ (R00137, EC 2.7.7.1, 2.7.7.18). Catalysed by nicotinamide mononucleotide adenylyltransferase: NMNAT1, NMNAT2, NMNAT3.
- Nicotinamide D-ribonucleotide <=> Nicotinamide. Nicotinamide D-ribonucleotide + Diphosphate <=> Nicotinamide + 5-Phospho-alpha-D-ribose 1-diphosphate (R01271, EC 2.4.2.12). Catalysed by nicotinamide phosphoribosyltransferase: NAMPT (102047445).
- Nicotinamide-beta-riboside <=> Nicotinamide D-ribonucleotide. ATP + Nicotinamide-beta-riboside <=> ADP + Nicotinamide D-ribonucleotide (R02324, EC 2.7.1.22). Catalysed by nicotinamide/nicotinate riboside kinase: 102055363, NMRK2, NMRK1.
- Bilirubin <=> Bilirubin beta-diglucuronide. 2 UDP-glucuronate + Bilirubin <=> 2 UDP + Bilirubin beta-diglucuronide (R02389, EC 2.4.1.17). Catalysed by glucuronosyltransferase: 102049059, 102058629.
- Bilirubin <=> Biliverdin. Bilirubin + NAD+ <=> Biliverdin + NADH + H+ (R02391, EC 1.3.1.24). Catalysed by biliverdin reductase: BLVRA (102055391).
- Bilirubin <=> Biliverdin. Bilirubin + NADP+ <=> Biliverdin + NADPH + H+ (R02393, EC 1.3.1.24). Catalysed by biliverdin reductase: BLVRA.
- Deoxycytidine <=> Deoxyuridine. Deoxycytidine + H2O <=> Deoxyuridine + Ammonia (R02485, EC 3.5.4.5). Catalysed by cytidine deaminase: CDA.
- Deoxyuridine <=> dUMP. ATP + Deoxyuridine <=> ADP + dUMP (R02099, EC 2.7.1.21). Catalysed by thymidine kinase: TK1, TK2.
